Cardiolipin Biosynthesis CL(a-13:0/i-16:0/a-17:0/i-20:0) (SMP0046612, PW047518)

Organism: Homo sapiens
Category: Disease

Summary:
Cardiolipin (CL) is an important component of the inner mitochondrial membrane where it constitutes about 20% of the total lipid composition. It is essential for the optimal function of numerous enzymes that are involved in mitochondrial energy metabolism. (Wikipedia) Cardiolipin biosynthesis occurs mainly in the mitochondria, but there also exists an alternative synthesis route for CDP-diacylglycerol that takes place in the endoplasmic reticulum. This second route may supplement this pathway. All membrane-localized enzymes are coloured dark green in the image. First, dihydroxyacetone phosphate (or glycerone phosphate) from glycolysis is used by the cytosolic enzyme glycerol-3-phosphate dehydrogenase [NAD(+)] to synthesize sn-glycerol 3-phosphate. Second, the mitochondrial outer membrane enzyme glycerol-3-phosphate acyltransferase esterifies an acyl-group to the sn-1 position of sn-glycerol 3-phosphate to form 1-acyl-sn-glycerol 3-phosphate (lysophosphatidic acid or LPA). Third, the enzyme 1-acyl-sn-glycerol-3-phosphate acyltransferase converts LPA into phosphatidic acid (PA or 1,2-diacyl-sn-glycerol 3-phosphate) by esterifying an acyl-group to the sn-2 position of the glycerol backbone. PA is then transferred to the inner mitochondrial membrane to continue cardiolipin synthesis. Fourth, magnesium-dependent phosphatidate cytidylyltransferase catalyzes the conversion of PA into CDP-diacylglycerol. Fifth, CDP-diacylglycerol--glycerol-3-phosphate 3-phosphatidyltransferase synthesizes phosphatidylglycerophosphate (PGP). Sixth, phosphatidylglycerophosphatase and protein-tyrosine phosphatase dephosphorylates PGP to form phosphatidylglycerol (PG). Last, cardiolipin synthase catalyzes the synthesis of cardiolipin by transferring a phosphatidyl group from a second CDP-diacylglycerol to PG. It requires a divalent metal cation cofactor. Newly synthesized cardiolipins undergo remodeling, a process carried out by the enzyme tafazzin. A mutated tafazzin gene disrupts this post-synthetic remodeling and causes Barth syndrome (BTHS), an X-linked human disease (PMID: 16973164). BTHS patients seem to lack acyl specificity and consequently, many potential cardiolipin species can exist (PMID: 16226238).

Reactions and transport:
1. NADH + Dihydroxyacetone phosphate + Hydrogen Ion => NAD + Glycerol 3-phosphate; enzyme: Glycerol-3-phosphate dehydrogenase [NAD(+)], cytoplasmic (GPD1)
2. Anteisotridecanoyl-CoA + Glycerol 3-phosphate => Coenzyme A + LPA(a-13:0/0:0); enzyme: Glycerol-3-phosphate acyltransferase 1, mitochondrial (GPAM)
3. Isohexadecanoyl-CoA + LPA(a-13:0/0:0) => Coenzyme A + PA(a-13:0/i-16:0); enzyme: 1-acyl-sn-glycerol-3-phosphate acyltransferase epsilon (AGPAT5)
4. Cytidine triphosphate + PA(a-13:0/i-16:0) => CDP-DG(a-13:0/i-16:0) + Pyrophosphate; enzyme: Phosphatidate cytidylyltransferase 2 (CDS2); EC 2.7.7.41
5. CDP-DG(a-13:0/i-16:0) + Glycerol 3-phosphate => Cytidine monophosphate + PGP(a-13:0/i-16:0); enzyme: CDP-diacylglycerol--glycerol-3-phosphate 3-phosphatidyltransferase, mitochondrial (PGS1); EC 2.7.8.5
6. Water + PGP(a-13:0/i-16:0) => Phosphate + PG(a-13:0/i-16:0); enzyme: Phosphatidylglycerophosphatase and protein-tyrosine phosphatase 1 (PTPMT1)
7. CDP-DG(a-17:0/i-20:0) + PG(a-13:0/i-16:0) => Cytidine monophosphate + CL(a-13:0/i-16:0/a-17:0/i-20:0); enzyme: Cardiolipin synthase (CRLS1)

Linked pathways:
Glycolysis via Dihydroxyacetone phosphate

Proteins:
Phosphatidate cytidylyltransferase 2 (CDS2, O95674); Cardiolipin synthase (CRLS1, Q9UJA2); CDP-diacylglycerol--glycerol-3-phosphate 3-phosphatidyltransferase, mitochondrial (PGS1, Q32NB8); Glycerol-3-phosphate acyltransferase 1, mitochondrial (GPAM, Q9HCL2); Glycerol-3-phosphate dehydrogenase [NAD(+)], cytoplasmic (GPD1, P21695); Phosphatidylglycerophosphatase and protein-tyrosine phosphatase 1 (PTPMT1, Q8WUK0); 1-acyl-sn-glycerol-3-phosphate acyltransferase epsilon (AGPAT5, Q9NUQ2)

Metabolites:
Anteisotridecanoyl-CoA; CDP-DG(a-13:0/i-16:0); CDP-DG(a-17:0/i-20:0); CL(a-13:0/i-16:0/a-17:0/i-20:0); Coenzyme A; Cytidine monophosphate; Cytidine triphosphate; Dihydroxyacetone phosphate; Glycerol 3-phosphate; Hydrogen Ion; Isohexadecanoyl-CoA; LPA(a-13:0/0:0); NAD; NADH; PA(a-13:0/i-16:0); PG(a-13:0/i-16:0); PGP(a-13:0/i-16:0); Phosphate; Pyrophosphate; Water

References:
PMID 16678169, PMID 21173190, PMID 22409430, PMID 18238778, PMID 16460752, PMID 24549054, PMID 7772607, PMID 14702039, PMID 17974005